A KEGG organism pathway
Organism: Providencia stuartii BE2467 (Prokaryotes > Bacteria > Enterobacteria > Providencia)
Genes are placed on KEGG's reference pathway by orthology. The organism may not use every step.
Only part of this genome's gene assignments is listed here.

Reactions
L-Methionine => S-Adenosyl-L-methionine. Orthophosphate + Diphosphate + S-Adenosyl-L-methionine <=> ATP + L-Methionine + H2O (R00177, EC 2.5.1.6). Catalysed by S-adenosylmethionine synthetase: BGK56_07240.

The pathway described above: Biosynthesis of various plant secondary metabolites - Providencia stuartii BE2467
KEGG pathway psta00999
Class: Metabolism > Biosynthesis of other secondary metabolites
